Monobactam biosynthesis - Paenibacillus sp. FSL R7-0331
KEGG pathway paee00261
Organism: Paenibacillus sp. FSL R7-0331 (Prokaryotes > Bacteria > Bacilli > Paenibacillus)
The steps and any description are KEGG's general ones. This genome's genes are matched to them by orthology.
Class: Metabolism > Biosynthesis of other secondary metabolites

Reactions:
- L-Aspartate => 4-Phospho-L-aspartate. ATP + L-Aspartate <=> ADP + 4-Phospho-L-aspartate (R00480, EC 2.7.2.4). Catalysed by aspartate kinase: R70331_18220, R70331_21440.
- Sulfate => Adenylyl sulfate. ATP + Sulfate <=> Diphosphate + Adenylyl sulfate (R00529, EC 2.7.7.4). Catalysed by sulfate adenylyltransferase: sat (R70331_28305).
- Pyruvate + L-Aspartate 4-semialdehyde => (2S,4S)-4-Hydroxy-2,3,4,5-tetrahydrodipicolinate. L-Aspartate 4-semialdehyde + Pyruvate <=> (2S,4S)-4-Hydroxy-2,3,4,5-tetrahydrodipicolinate + H2O (R10147, EC 4.3.3.7). Catalysed by 4-hydroxy-tetrahydrodipicolinate synthase: R70331_13955, R70331_18075, R70331_18215, R70331_22780.
- (2S,4S)-4-Hydroxy-2,3,4,5-tetrahydrodipicolinate => 2,3,4,5-Tetrahydrodipicolinate. 2,3,4,5-Tetrahydrodipicolinate + NAD+ + H2O <=> (2S,4S)-4-Hydroxy-2,3,4,5-tetrahydrodipicolinate + NADH + H+ (R04198, EC 1.17.1.8). Catalysed by 4-hydroxy-tetrahydrodipicolinate reductase: R70331_07880, R70331_20260.
- (2S,4S)-4-Hydroxy-2,3,4,5-tetrahydrodipicolinate => 2,3,4,5-Tetrahydrodipicolinate. 2,3,4,5-Tetrahydrodipicolinate + NADP+ + H2O <=> (2S,4S)-4-Hydroxy-2,3,4,5-tetrahydrodipicolinate + NADPH + H+ (R04199, EC 1.17.1.8). Catalysed by 4-hydroxy-tetrahydrodipicolinate reductase: R70331_07880, R70331_20260.

Other genes on the map:
- R70331_13460: aspartate-semialdehyde dehydrogenase [K00133; EC 1.2.1.11]
